Biotin metabolism in Calothrix sp. PCC 7507
Subsystem of Path2Models BMID000000142188, a genome-scale metabolic model of Calothrix sp. PCC 7507. It holds 14 reactions and 11 genes.
The model assigns no subsystems; reactions are grouped by the KEGG pathway of their KEGG reaction, so a group may be only a fragment of its pathway. Arrows are two-way because the pipeline did not curate directions.

1. Biotinyl-5'-AMP:apo-[carboxylase] ligase (AMP-forming) (MNXR48741_i), EC 6.3.4.10, 6.3.4.11, 6.3.4.15, 6.3.4.9
   H(+) + AMP + Holo-[carboxylase] <=> biotinyl-5'-AMP + Apo-[carboxylase]  (intracellular)
   Genes: Cal7507_1611

2. biotin:CoA ligase (AMP-forming) (MNXR934_i), EC 6.2.1.11, 6.3.4.10, 6.3.4.11, 6.3.4.15, 6.3.4.9
   H(+) + ATP + biotin <=> diphosphate(3-) + biotinyl-5'-AMP  (intracellular)
   Genes: Cal7507_1611

3. dethiobiotin:sulfur sulfurtransferase (MNXR59220_i), EC 2.8.1.6
   2 H(+) + dethiobiotin(1-) + 2 S-adenosyl-L-methionine + 2 e(-) + a sulfur acceptor <=> biotin + 2 5'-deoxyadenosine + 2 L-methionine zwitterion  (intracellular)
   Genes: Cal7507_5174

4. 7,8-Diaminononanoate:carbon-dioxide cyclo-ligase (MNXR1455_i), EC 6.3.3.3
   3 H(+) + dethiobiotin(1-) + ADP + phosphate <=> 7,8-diaminononanoate cation + CO(2) + ATP  (intracellular)
   Genes: Cal7507_1957

5. 6-Carboxyhexanoyl-CoA:L-alanine C-carboxyhexanoyltransferase (decarboxylating) (MNXR733_i), EC 2.3.1.47
   H(+) + L-alanine zwitterion + pimeloyl-CoA(5-) <=> 8-amino-7-oxononanoic acid zwitterion + CoA + CO(2)  (intracellular)
   Genes: Cal7507_4926

6. RXN-11484.c (MNXR61376_i), EC 2.3.1.47
   8-amino-7-oxononanoic acid zwitterion + CO(2) + holo-[acyl-carrier protein] <=> Pimelyl-[acyl-carrier protein] + L-alanine zwitterion  (intracellular)
   Genes: Cal7507_4926

7. glutaryl-[acp]-methyl-ester:malonyl-[acyl-carrier protein] C-acyltransferase (decarboxylating) (MNXR61371_i), EC 2.3.1.179, 2.3.1.41
   CO(2) + holo-[acyl-carrier protein] + 3-Ketopimeloyl-[acp] methyl ester <=> carboxyacetyl-[acyl-carrier protein] + Glutaryl-[acp] methyl ester  (intracellular)
   Genes: Cal7507_4988 or Cal7507_5113

8. glutaryl-[acp]-methyl-ester:NADP+ oxidoreductase (MNXR61370_i), EC 1.3.1.10
   H(+) + NADPH + Enoylglutaryl-[acp] methyl ester <=> NADP(+) + Glutaryl-[acp] methyl ester  (intracellular)
   Genes: Cal7507_2628

9. 3-hydroxyglutaryl-[acp]-methyl-ester:NADP+ oxidoreductase (MNXR61368_i), EC 1.1.1.100
   H(+) + NADPH + 3-Ketoglutaryl-[acp] methyl ester <=> NADP(+) + 3-Hydroxyglutaryl-[acp] methyl ester  (intracellular)
   Genes: Cal7507_0560 or Cal7507_1099 or Cal7507_2447

10. 3-hydroxyglutaryl-[acp]-methyl-ester hydro-lyase (MNXR61369_i), EC 4.2.1.59
   H2O + Enoylglutaryl-[acp] methyl ester <=> 3-Hydroxyglutaryl-[acp] methyl ester  (intracellular)
   Genes: Cal7507_3585

11. 3-hydroxypimeloyl-[acp]-methyl-ester:NADP+ oxidoreductase (MNXR61372_i), EC 1.1.1.100
   H(+) + NADPH + 3-Ketopimeloyl-[acp] methyl ester <=> NADP(+) + 3-Hydroxypimeloyl-[acp] methyl ester  (intracellular)
   Genes: Cal7507_0560 or Cal7507_1099 or Cal7507_2447

12. 3-hydroxypimeloyl-[acp]-methyl-ester hydro-lyase (MNXR61373_i), EC 4.2.1.59
   H2O + Enoylpimeloyl-[acp] methyl ester <=> 3-Hydroxypimeloyl-[acp] methyl ester  (intracellular)
   Genes: Cal7507_3585

13. pimelyl-[acyl-carrier protein]-methyl-ester:NADP+ oxidoreductase (MNXR61374_i), EC 1.3.1.10
   H(+) + NADPH + Enoylpimeloyl-[acp] methyl ester <=> Pimelyl-[acyl-carrier protein] methyl ester + NADP(+)  (intracellular)
   Genes: Cal7507_2628

14. malonyl-[acyl-carrier protein]-methyl-ester:malonyl-[acyl-carrier protein] C-acyltransferase (MNXR61367_i), EC 2.3.1.179, 2.3.1.41
   CO(2) + holo-[acyl-carrier protein] + 3-Ketoglutaryl-[acp] methyl ester <=> carboxyacetyl-[acyl-carrier protein] + Malonyl-[acp] methyl ester  (intracellular)
   Genes: Cal7507_4988 or Cal7507_5113